Streptococcus_pneumoniae_TIGR4_SEED_model (yw595/SEED): Macromolecule biosynthesis
Organism: Streptococcus pneumoniae TIGR4
3 reactions and 116 genes.

1. Protein biosynthesis (rxn13782)
   → Protein biosynthesis  (cytosol)
   Genes: (peg.2282 and peg.551 and peg.256 and peg.257 and peg.540 and peg.542 and peg.888 and peg.889 and peg.1210 and peg.1518 and peg.2084 and peg.2070 and peg.240 and peg.1319 and peg.1434 and peg.1436 and peg.1437 and peg.1966 and peg.11 and peg.1980 and peg.1618 and peg.1867 and peg.220 and peg.221 and peg.222 and peg.224 and peg.381 and peg.249 and peg.1545 and peg.405 and peg.406 and peg.407 and peg.409 and peg.732 and peg.1375 and peg.1376 and peg.1987 and peg.1288 and peg.1939 and peg.531 and peg.901 and peg.279 and peg.280 and peg.589 and peg.1513 and peg.776 and peg.80 and peg.2062 and peg.1946 and peg.1204 and peg.1259 and peg.1260 and peg.720 and peg.195 and peg.196 and peg.197 and peg.198 and peg.199 and peg.200 and peg.201 and peg.202 and peg.203 and peg.204 and peg.205 and peg.206 and peg.207 and peg.208 and peg.209 and peg.211 and peg.212 and peg.213 and peg.214 and peg.215 and peg.216 and peg.1023 and peg.2323) or (peg.2282 and peg.551 and peg.256 and peg.257 and peg.540 and peg.542 and peg.888 and peg.889 and peg.1210 and peg.1518 and peg.2084 and peg.2070 and peg.240 and peg.1319 and peg.1434 and peg.1436 and peg.1437 and peg.1966 and peg.11 and peg.1980 and peg.1618 and peg.1867 and peg.220 and peg.221 and peg.222 and peg.224 and peg.381 and peg.249 and peg.1545 and peg.405 and peg.406 and peg.407 and peg.409 and peg.732 and peg.1375 and peg.1376 and peg.1987 and peg.1288 and peg.1939 and peg.531 and peg.1883 and peg.279 and peg.280 and peg.589 and peg.1513 and peg.776 and peg.80 and peg.2062 and peg.1946 and peg.1204 and peg.1259 and peg.1260 and peg.720 and peg.195 and peg.196 and peg.197 and peg.198 and peg.199 and peg.200 and peg.201 and peg.202 and peg.203 and peg.204 and peg.205 and peg.206 and peg.207 and peg.208 and peg.209 and peg.211 and peg.212 and peg.213 and peg.214 and peg.215 and peg.216 and peg.1023 and peg.2323) or (peg.2282 and peg.551 and peg.256 and peg.257 and peg.540 and peg.542 and peg.888 and peg.889 and peg.1210 and peg.1518 and peg.2084 and peg.2070 and peg.240 and peg.1319 and peg.1434 and peg.1436 and peg.1437 and peg.1966 and peg.11 and peg.1980 and peg.1618 and peg.1867 and peg.220 and peg.221 and peg.222 and peg.224 and peg.381 and peg.249 and peg.1545 and peg.405 and peg.406 and peg.407 and peg.409 and peg.732 and peg.1375 and peg.1376 and peg.1987 and peg.1288 and peg.1939 and peg.531 and peg.1999 and peg.2000 and peg.279 and peg.280 and peg.589 and peg.1513 and peg.776 and peg.80 and peg.2062 and peg.1946 and peg.1204 and peg.1259 and peg.1260 and peg.720 and peg.195 and peg.196 and peg.197 and peg.198 and peg.199 and peg.200 and peg.201 and peg.202 and peg.203 and peg.204 and peg.205 and peg.206 and peg.207 and peg.208 and peg.209 and peg.211 and peg.212 and peg.213 and peg.214 and peg.215 and peg.216 and peg.1023 and peg.2323)

2. DNA replication (rxn13783)
   → DNA replication  (cytosol)
   Genes: (peg.750 and peg.259 and peg.1 and peg.2 and peg.1619 and peg.2061 and peg.710 and peg.1754 and peg.1755 and peg.1174 and peg.1006 and peg.1031 and peg.791 and peg.867 and peg.799 and peg.1035 and peg.1132 and peg.992 and peg.1596 and peg.1159 and peg.1435 and peg.788) or (peg.750 and peg.2295 and peg.1 and peg.2 and peg.1619 and peg.2061 and peg.710 and peg.1754 and peg.1755 and peg.1174 and peg.1006 and peg.1031 and peg.791 and peg.867 and peg.799 and peg.1035 and peg.1132 and peg.992 and peg.1596 and peg.1159 and peg.1435 and peg.788) or (peg.750 and peg.919 and peg.1 and peg.2 and peg.1619 and peg.2061 and peg.710 and peg.1754 and peg.1755 and peg.1174 and peg.1006 and peg.1031 and peg.791 and peg.867 and peg.799 and peg.1035 and peg.1132 and peg.992 and peg.1596 and peg.1159 and peg.1435 and peg.788)

3. RNA transcription (rxn13784)
   → RNA transcription  (cytosol)
   Genes: peg.993 and peg.1834 and peg.1835 and peg.111 and peg.724 and peg.1139 and peg.1140 and peg.1160 and peg.516 and peg.2243 and peg.1914 and peg.223 and peg.2320